Mismatch repair - Actinomyces sp. zg-332
KEGG pathway actm03430
Organism: Actinomyces sp. zg-332 (Prokaryotes > Bacteria > Actinomycetota > Actinomyces)
Projected from a reference pathway through KEGG orthologs, so not all of it need apply to this organism.
Class: Genetic Information Processing > Replication and repair

Genes:
* HCQ94_02525: ATP-dependent DNA helicase UvrD2 [K03657; EC 5.6.2.4]
* HCQ94_04480: UvrD-helicase domain-containing protein [K03657; EC 5.6.2.4]
* HCQ94_00960: exodeoxyribonuclease VII large subunit [K03601; EC 3.1.11.6]
* HCQ94_06045: single-stranded DNA-binding protein [K03111]
* dnaE (HCQ94_01630): DNA polymerase III subunit alpha [K02337; EC 2.7.7.7]
* dnaN (HCQ94_00010): DNA polymerase III subunit beta [K02338; EC 2.7.7.7]
* HCQ94_05880: DNA polymerase III subunit delta' [K02341; EC 2.7.7.7]
* HCQ94_01385: DNA polymerase III subunit epsilon [K02342; EC 2.7.7.7]
* HCQ94_04845: hypothetical protein [K01972; EC 6.5.1.2]
